One subsystem of SRR9206046.asm1 (Gibbons-Lab/2021_microbiome_course_data), a genome-scale metabolic model of an organism or community that the file does not name: 7 reactions and 9 genes.
The model file names no subsystems; reactions are grouped by the subsystem or pathway that their identifiers have in BiGG, VMH, KEGG or MetaCyc, so a group may be only a fragment of its pathway.

1. CHOLD3
   Choline + Nicotinamide adenine dinucleotide phosphate => Betaine aldehyde + H+ + Nicotinamide adenine dinucleotide phosphate - reduced  (cytosol)
   Genes: k141_0_136 or k141_63_27

2. Betaine-aldehyde dehydrogenase, EC 1.2.1.8
   Betaine aldehyde + H2O + Nicotinamide adenine dinucleotide => Glycine betaine + 2 H+ + Nicotinamide adenine dinucleotide - reduced  (cytosol)

3. Glycine-cleavage complex, EC 1.4.4.2
   Glycine + H+ + Lipoylprotein S2X => S Aminomethyldihydrolipoylprotein CH6NS2X + CO2  (cytosol)
   Genes: k141_64_342 or (k141_0_15 and k141_64_342) or (k141_64_342 and k141_64_403) or (k141_48_171 and k141_64_342 and k141_64_403)

4. 2-Oxobutanoate dehydrogenase, cytosolic
   2-Oxobutanoate + Coenzyme A + Nicotinamide adenine dinucleotide => CO2 + Nicotinamide adenine dinucleotide - reduced + Propanoyl-CoA  (cytosol)
   Genes: k141_13_1 or k141_48_171

5. SERDA
   L-Serine => 2-aminoprop-2-enoate + H2O + H+  (cytosol)
   Genes: k141_0_64

6. APDH
   2-aminoprop-2-enoate + H2O + H+ => Ammonium + Pyruvate  (cytosol)

7. Serine racemase, EC 5.1.1.10, 5.1.1.18
   L-Serine <=> D-Serine  (cytosol)
   Genes: k141_60_40

Subsystem: Glycine, serine and threonine metabolism